One subsystem of BovataMiyake (maureencarey/paradigm), a genome-scale metabolic model of an organism or community that the file does not name: 47 reactions and 25 genes.
The model file names no subsystems; reactions are grouped by the subsystem or pathway that their identifiers have in BiGG, VMH, KEGG or MetaCyc, so a group may be only a fragment of its pathway.

1. Nucleoside-diphosphate kinase (ATP:CDP), EC 2.7.4.6
   ATP + CDP → ADP + CTP  (cytosol)
   Genes: BOVATA_005860-t37_1-p1 or BOVATA_015110-t37_1-p1
   Rhea 25237, 25240; KEGG R00570; MetaNetX MNXR101936

2. Ribonucleoside triphosphate reductase  CTP, EC 1.17.4.2
   CTP + Reduced thioredoxin → DCTP + H2O + Oxidized thioredoxin  (cytosol)
   Genes: BOVATA_025940-t37_1-p1 or BOVATA_030490-t37_1-p1
   KEGG R02022; MetaNetX MNXR104076

3. 5'-nucleotidase (XMP), EC 3.1.3.5
   H2O + Xanthosine 5'-phosphate → Phosphate + Xanthosine  (cytosol)
   Genes: BOVATA_038700-t37_1-p1
   Rhea 28530, 28531; KEGG R02719; MetaNetX MNXR102029

4. 5'-nucleotidase (UMP), EC 3.1.3.5
   H2O + UMP → Phosphate + Uridine  (cytosol)
   Genes: BOVATA_038700-t37_1-p1
   Rhea 29359, 29362; KEGG R00963; MetaNetX MNXR102032

5. 5'-nucleotidase (AMP), EC 3.1.3.5
   AMP + H2O → Adenosine + Phosphate  (cytosol)
   Genes: BOVATA_038700-t37_1-p1
   Rhea 29378, 29376; KEGG R00183; MetaNetX MNXR102037

6. Adenosine kinase, EC 2.7.1.20, 2.7.1.74
   Adenosine + ATP → ADP + AMP + H+  (cytosol)
   Genes: BOVATA_015110-t37_1-p1 or BOVATA_026350-t37_1-p1
   Rhea 20824, 20825; KEGG R00185; MetaNetX MNXR95456

7. Adenosine deaminase, EC 3.5.4.4
   Adenosine + H2O + H+ → Inosine + Ammonium  (cytosol)
   Genes: BOVATA_029110-t37_1-p1 or BOVATA_049910-t37_1-p1
   Rhea 24409, 24410; KEGG R01560; MetaNetX MNXR95432

8. 5'-nucleotidase (dGMP), EC 3.1.3.89, 3.1.3.5
   DGMP + H2O → Deoxyguanosine + Phosphate  (cytosol)
   Genes: BOVATA_038700-t37_1-p1
   Rhea 29379, 29380; KEGG R01968; MetaNetX MNXR102038

9. Ribonucleoside-diphosphate reductase (CDP), EC 1.17.4.1
   CDP + Reduced thioredoxin → DCDP + H2O + Oxidized thioredoxin  (cytosol)
   Genes: (BOVATA_017810-t37_1-p1 and BOVATA_019740-t37_1-p1 and BOVATA_039160-t37_1-p1) or (BOVATA_017810-t37_1-p1 and BOVATA_019740-t37_1-p1) or (BOVATA_017810-t37_1-p1 and BOVATA_025940-t37_1-p1 and BOVATA_039160-t37_1-p1) or (BOVATA_017810-t37_1-p1 and BOVATA_030490-t37_1-p1 and BOVATA_039160-t37_1-p1) or (BOVATA_017810-t37_1-p1 and BOVATA_030490-t37_1-p1) or (BOVATA_017810-t37_1-p1 and BOVATA_039160-t37_1-p1) or (BOVATA_019740-t37_1-p1 and BOVATA_039160-t37_1-p1) or (BOVATA_030490-t37_1-p1 and BOVATA_039160-t37_1-p1) or BOVATA_017810-t37_1-p1 or BOVATA_019740-t37_1-p1 or BOVATA_030490-t37_1-p1 or BOVATA_039160-t37_1-p1
   KEGG R02024; MetaNetX MNXR104064

10. Nucleoside-diphosphate kinase (ATP:dCDP), EC 2.7.4.6
   ATP + DCDP → ADP + DCTP  (cytosol)
   Genes: BOVATA_005860-t37_1-p1 or BOVATA_015110-t37_1-p1
   Rhea 27678, 27680; KEGG R02326; MetaNetX MNXR101939

11. Ribonucleoside triphosphate reductase  ATP, EC 1.17.4.2
   ATP + Reduced thioredoxin → DATP + H2O + Oxidized thioredoxin  (cytosol)
   Genes: BOVATA_025940-t37_1-p1 or BOVATA_030490-t37_1-p1
   KEGG R02014; MetaNetX MNXR104070

12. Ribonucleoside triphosphate reductase  GTP, EC 1.17.4.2
   GTP + Reduced thioredoxin → DGTP + H2O + Oxidized thioredoxin  (cytosol)
   Genes: BOVATA_025940-t37_1-p1 or BOVATA_030490-t37_1-p1
   KEGG R02020; MetaNetX MNXR104073

13. Deoxyadenylate kinase, EC 2.7.4.11, 2.7.4.3, 2.7.4.13
   ATP + DAMP → ADP + DADP  (cytosol)
   Genes: (BOVATA_015110-t37_1-p1 and BOVATA_015110-t37_1-p1) or BOVATA_015110-t37_1-p1 or BOVATA_023610-t37_1-p1 or BOVATA_023810-t37_1-p1
   Rhea 23101, 23103; KEGG R01547; MetaNetX MNXR96117

14. Nucleoside-diphosphate kinase (ATP:dADP), EC 2.7.4.6
   ATP + DADP → ADP + DATP  (cytosol)
   Genes: BOVATA_005860-t37_1-p1 or BOVATA_015110-t37_1-p1
   Rhea 27674, 27676; KEGG R01137; MetaNetX MNXR101940

15. Guanylate cyclase, EC 4.6.1.2, 4.6.1.1
   GTP → 3',5'-Cyclic GMP + Diphosphate  (cytosol)
   Genes: BOVATA_041880-t37_1-p1
   Rhea 13667, 13666; KEGG R00434; MetaNetX MNXR100463

16. 3',5'-cyclic-nucleotide phosphodiesterase, EC 3.1.4.35, 3.1.4.17
   3',5'-Cyclic GMP + H2O → GMP + H+  (cytosol)
   Genes: BOVATA_018500-t37_1-p1
   Rhea 16959, 16960; KEGG R01234; MetaNetX MNXR100078

17. Guanylate kinase (GMP:ATP), EC 2.7.4.8
   ATP + GMP → ADP + GDP  (cytosol)
   Genes: BOVATA_022190-t37_1-p1
   Rhea 20783, 20780; KEGG R00332; MetaNetX MNXR100144

18. Nucleoside-diphosphate kinase (ATP:dTDP), EC 2.7.4.6
   ATP + DTDP → ADP + DTTP  (cytosol)
   Genes: BOVATA_005860-t37_1-p1 or BOVATA_015110-t37_1-p1
   Rhea 27684, 27683; KEGG R02093; MetaNetX MNXR101937

19. 5'-nucleotidase (dUMP), EC 3.1.3.89, 3.1.3.5
   DUMP + H2O → Deoxyuridine + Phosphate  (cytosol)
   Genes: BOVATA_038700-t37_1-p1
   Rhea 29358, 29357; KEGG R02102; MetaNetX MNXR102028

20. Adentylate kinase (GTP), EC 2.7.4.10, 2.7.4.4
   AMP + GTP → ADP + GDP  (cytosol)
   Genes: BOVATA_015110-t37_1-p1
   Rhea 29864, 29866; MetaNetX MNXR95452

21. Adenylate cyclase, EC 4.6.1.1
   ATP → CAMP + Diphosphate  (cytosol)
   Genes: BOVATA_041880-t37_1-p1
   Rhea 15389, 15391; KEGG R00089; MetaNetX MNXR95444

22. 3',5'-cyclic-nucleotide phosphodiesterase, EC 3.1.4.53, 3.1.4.17
   CAMP + H2O → AMP + H+  (cytosol)
   Genes: BOVATA_018500-t37_1-p1
   Rhea 25280, 25277; KEGG R00191; MetaNetX MNXR95886

23. Adenine phosphoribosyltransferase, EC 2.4.2.7, 2.4.2.8
   Adenine + 5-Phospho-alpha-D-ribose 1-diphosphate → AMP + Diphosphate  (cytosol)
   Genes: BOVATA_034120-t37_1-p1 or BOVATA_036580-t37_1-p1
   Rhea 16611, 16609; KEGG R00190; MetaNetX MNXR95482

24. Ap4A synthetase, EC 2.7.7
   2 ATP + H+ → P1,P4-Bis(5'-adenosyl) tetraphosphate + Diphosphate  (cytosol)
   Genes: BOVATA_013810-t37_1-p1 or BOVATA_033420-t37_1-p1
   Rhea 34935, 34938; MetaNetX MNXR95858

25. Ap4A hydrolase, EC 3.6.1.41
   P1,P4-Bis(5'-adenosyl) tetraphosphate + H2O → 2 ADP + 2 H+  (cytosol)
   Genes: BOVATA_040830-t37_1-p1
   Rhea 24255, 24254; KEGG R00125; MetaNetX MNXR95856

26. Cytosine deaminase, EC 3.5.4.1
   Cytosine + H2O + H+ → Ammonium + Uracil  (cytosol)
   Genes: BOVATA_042390-t37_1-p1
   Rhea 20606, 20607; KEGG R00974; MetaNetX MNXR96927

27. Deoxyguanylate kinase (dGMP:ATP), EC 2.7.4.13, 2.7.4.12, 2.7.4.8
   ATP + DGMP → ADP + DGDP  (cytosol)
   Genes: BOVATA_022190-t37_1-p1
   Rhea 12697, 12698; KEGG R02090; MetaNetX MNXR97320

28. Nucleoside-diphosphate kinase (ATP:dGDP), EC 2.7.4.6
   ATP + DGDP → ADP + DGTP  (cytosol)
   Genes: BOVATA_005860-t37_1-p1 or BOVATA_015110-t37_1-p1
   Rhea 27693, 27690; KEGG R01857; MetaNetX MNXR96118

29. Guanine phosphoribosyltransferase, EC 2.4.2.7, 2.4.2.22, 2.4.2.8
   Guanine + 5-Phospho-alpha-D-ribose 1-diphosphate → GMP + Diphosphate  (cytosol)
   Genes: BOVATA_034120-t37_1-p1
   Rhea 25424, 25426; KEGG R01229; MetaNetX MNXR100409

30. Nucleoside-diphosphate kinase (ATP:GDP), EC 2.7.4.6
   ATP + GDP → ADP + GTP  (cytosol)
   Genes: BOVATA_005860-t37_1-p1 or BOVATA_015110-t37_1-p1
   Rhea 27688, 27686; KEGG R00330; MetaNetX MNXR96119

31. Nucleoside-diphosphate kinase (ATP:UDP), EC 2.7.4.6
   ATP + UDP → ADP + UTP  (cytosol)
   Genes: BOVATA_005860-t37_1-p1 or BOVATA_015110-t37_1-p1
   Rhea 25100, 25099; KEGG R00156; MetaNetX MNXR101935

32. Ribonucleoside triphosphate reductase  UTP, EC 1.17.4.2
   Reduced thioredoxin + UTP → DUTP + H2O + Oxidized thioredoxin  (cytosol)
   Genes: BOVATA_025940-t37_1-p1 or BOVATA_030490-t37_1-p1
   KEGG R02023; MetaNetX MNXR104079

33. Nicotinate-nucleotide adenylyltransferase, EC 2.7.7.1, 2.7.7.18
   ATP + H+ + Nicotinate D-ribonucleotide → Deamino-NAD+ + Diphosphate  (cytosol)
   Genes: BOVATA_009350-t37_1-p1
   Rhea 22863, 22862; KEGG R03005; MetaNetX MNXR101978

34. 5'-nucleotidase (CMP), EC 3.1.3.91, 3.1.3.5
   CMP + H2O → Cytidine + Phosphate  (cytosol)
   Genes: BOVATA_038700-t37_1-p1
   Rhea 29370, 29368; KEGG R00511; MetaNetX MNXR102034

35. 5'-nucleotidase (dAMP), EC 3.1.3.89, 3.1.3.5
   DAMP + H2O → Deoxyadenosine + Phosphate  (cytosol)
   Genes: BOVATA_038700-t37_1-p1
   Rhea 29373, 29374; KEGG R02088; MetaNetX MNXR102036

36. Deoxyadenosine deaminase, EC 3.5.4.4
   Deoxyadenosine + H2O + H+ → Deoxyinosine + Ammonium  (cytosol)
   Genes: BOVATA_029110-t37_1-p1 or BOVATA_049910-t37_1-p1
   Rhea 28192, 28191; KEGG R02556; MetaNetX MNXR97076

37. Ribonucleoside-diphosphate reductase (GDP), EC 1.17.4.1
   GDP + Reduced thioredoxin → DGDP + H2O + Oxidized thioredoxin  (cytosol)
   Genes: (BOVATA_017810-t37_1-p1 and BOVATA_019740-t37_1-p1 and BOVATA_039160-t37_1-p1) or (BOVATA_017810-t37_1-p1 and BOVATA_019740-t37_1-p1) or (BOVATA_017810-t37_1-p1 and BOVATA_025940-t37_1-p1 and BOVATA_039160-t37_1-p1) or (BOVATA_017810-t37_1-p1 and BOVATA_030490-t37_1-p1 and BOVATA_039160-t37_1-p1) or (BOVATA_017810-t37_1-p1 and BOVATA_030490-t37_1-p1) or (BOVATA_017810-t37_1-p1 and BOVATA_039160-t37_1-p1) or (BOVATA_019740-t37_1-p1 and BOVATA_039160-t37_1-p1) or (BOVATA_030490-t37_1-p1 and BOVATA_039160-t37_1-p1) or BOVATA_017810-t37_1-p1 or BOVATA_019740-t37_1-p1 or BOVATA_030490-t37_1-p1 or BOVATA_039160-t37_1-p1
   KEGG R02019; MetaNetX MNXR104062

38. Adenylate kinase, EC 2.7.4.3
   AMP + ATP → 2 ADP  (cytosol)
   Genes: BOVATA_015110-t37_1-p1 or BOVATA_023610-t37_1-p1 or BOVATA_023810-t37_1-p1
   Rhea 12976, 12974; KEGG R00127; MetaNetX MNXR95450

39. Adentylate kinase (ITP)
   AMP + ITP → ADP + IDP  (cytosol)
   Genes: BOVATA_015110-t37_1-p1
   Rhea 29867, 29868; MetaNetX MNXR95453

40. 5'-nucleotidase (IMP), EC 3.1.3.99, 3.1.3.5
   H2O + IMP → Inosine + Phosphate  (cytosol)
   Genes: BOVATA_038700-t37_1-p1
   Rhea 27721, 27719; KEGG R01126; MetaNetX MNXR102030

41. 5'-nucleotidase (dCMP), EC 3.1.3.89, 3.1.3.5
   DCMP + H2O → Deoxycytidine + Phosphate  (cytosol)
   Genes: BOVATA_038700-t37_1-p1
   Rhea 29363, 29366; KEGG R01664; MetaNetX MNXR102033

42. Ribonucleoside-diphosphate reductase (ADP), EC 1.17.4.1
   ADP + Reduced thioredoxin → DADP + H2O + Oxidized thioredoxin  (cytosol)
   Genes: (BOVATA_017810-t37_1-p1 and BOVATA_019740-t37_1-p1 and BOVATA_039160-t37_1-p1) or (BOVATA_017810-t37_1-p1 and BOVATA_019740-t37_1-p1) or (BOVATA_017810-t37_1-p1 and BOVATA_025940-t37_1-p1 and BOVATA_039160-t37_1-p1) or (BOVATA_017810-t37_1-p1 and BOVATA_030490-t37_1-p1 and BOVATA_039160-t37_1-p1) or (BOVATA_017810-t37_1-p1 and BOVATA_030490-t37_1-p1) or (BOVATA_017810-t37_1-p1 and BOVATA_039160-t37_1-p1) or (BOVATA_019740-t37_1-p1 and BOVATA_039160-t37_1-p1) or (BOVATA_030490-t37_1-p1 and BOVATA_039160-t37_1-p1) or BOVATA_017810-t37_1-p1 or BOVATA_019740-t37_1-p1 or BOVATA_030490-t37_1-p1 or BOVATA_039160-t37_1-p1
   KEGG R02017; MetaNetX MNXR104060

43. Ribonucleoside-diphosphate reductase (UDP), EC 1.17.4.1
   Reduced thioredoxin + UDP → DUDP + H2O + Oxidized thioredoxin  (cytosol)
   Genes: (BOVATA_017810-t37_1-p1 and BOVATA_019740-t37_1-p1 and BOVATA_039160-t37_1-p1) or (BOVATA_017810-t37_1-p1 and BOVATA_019740-t37_1-p1) or (BOVATA_017810-t37_1-p1 and BOVATA_025940-t37_1-p1 and BOVATA_039160-t37_1-p1) or (BOVATA_017810-t37_1-p1 and BOVATA_030490-t37_1-p1 and BOVATA_039160-t37_1-p1) or (BOVATA_017810-t37_1-p1 and BOVATA_030490-t37_1-p1) or (BOVATA_017810-t37_1-p1 and BOVATA_039160-t37_1-p1) or (BOVATA_019740-t37_1-p1 and BOVATA_039160-t37_1-p1) or (BOVATA_030490-t37_1-p1 and BOVATA_039160-t37_1-p1) or BOVATA_017810-t37_1-p1 or BOVATA_019740-t37_1-p1 or BOVATA_030490-t37_1-p1 or BOVATA_039160-t37_1-p1
   KEGG R02018; MetaNetX MNXR104066

44. Nucleoside-diphosphate kinase (ATP:dUDP), EC 2.7.4.6
   ATP + DUDP → ADP + DUTP  (cytosol)
   Genes: BOVATA_005860-t37_1-p1 or BOVATA_015110-t37_1-p1
   Rhea 28584, 28583; KEGG R02331; MetaNetX MNXR101938

45. Thymidylate synthase, EC 2.1.1.45
   DUMP + 5,10-Methylenetetrahydrofolate → 7,8-Dihydrofolate + DTMP  (cytosol)
   Genes: BOVATA_033800-t37_1-p1
   Rhea 12106, 12107; KEGG R02101; MetaNetX MNXR104889

46. 5'-nucleotidase (dTMP), EC 3.1.3.35, 3.1.3.89, 3.1.3.5
   DTMP + H2O → Phosphate + Thymidine  (cytosol)
   Genes: BOVATA_038700-t37_1-p1
   Rhea 11081, 11082; KEGG R01569; MetaNetX MNXR102035

47. Pyruvate kinase(3), EC 2.7.1.40
   GDP + H+ + Phosphoenolpyruvate → GTP + Pyruvate  (cytosol)
   Genes: BOVATA_003710-t37_1-p1
   Rhea 30296, 30298; KEGG R00430; MetaNetX MNXR100460

Genes: BOVATA_015110-t37_1-p1, BOVATA_026350-t37_1-p1, BOVATA_005860-t37_1-p1, BOVATA_038700-t37_1-p1, BOVATA_017810-t37_1-p1, BOVATA_019740-t37_1-p1, BOVATA_039160-t37_1-p1, BOVATA_025940-t37_1-p1, BOVATA_030490-t37_1-p1, BOVATA_023610-t37_1-p1, BOVATA_023810-t37_1-p1, BOVATA_022190-t37_1-p1, BOVATA_041880-t37_1-p1, BOVATA_034120-t37_1-p1, BOVATA_036580-t37_1-p1, BOVATA_013810-t37_1-p1, BOVATA_033420-t37_1-p1, BOVATA_042390-t37_1-p1, BOVATA_009350-t37_1-p1, BOVATA_018500-t37_1-p1, BOVATA_029110-t37_1-p1, BOVATA_049910-t37_1-p1, BOVATA_040830-t37_1-p1, BOVATA_033800-t37_1-p1, BOVATA_003710-t37_1-p1

Subsystem: Nucleotide Salvage Pathway